Organism: Rattus norvegicus
Category: Metabolic
Propagated by homology from PW023772

Summary:
A triglyceride (TG, triacylglycerol, TAG, or triacylglyceride) is an ester derived from glycerol and three fatty acids. Triglycerides are the main constituents of body fat in humans and other animals, as well as vegetable fat. They are also present in the blood to enable the bidirectional transference of adipose fat and blood glucose from the liver, and are a major component of human skin oils (Wikipedia). De novo biosynthesis of triglycerides is also known as the phosphatidic acid pathway, and it is mainly associated with the liver and adipose tissue. All membrane-localized enzymes are coloured dark green in the image. First, dihydroxyacetone phosphate (or glycerone phosphate) from glycolysis is used by the cytosolic enzyme glycerol-3-phosphate dehydrogenase [NAD(+)] to synthesize sn-glycerol 3-phosphate. Second, the mitochondrial outer membrane enzyme glycerol-3-phosphate acyltransferase esterifies an acyl-group to the sn-1 position of sn-glycerol 3-phosphate to form 1-acyl-sn-glycerol 3-phosphate (lysophosphatidic acid or LPA). The next three steps are localized to the endoplasmic reticulum membrane. The enzyme 1-acyl-sn-glycerol-3-phosphate acyltransferase converts LPA into phosphatidic acid (1,2-diacyl-sn-glycerol 3-phosphate) by esterifying an acyl-group to the sn-2 position of the glycerol backbone. Next, magnesium-dependent phosphatidate phosphatase catalyzes the conversion of phosphatidic acid into diacylglycerol. Last, the enzyme diacylglycerol O-acyltransferase synthesizes triacylglycerol from diacylglycerol and a fatty acyl-CoA.

Proteins:
Glycerol-3-phosphate dehydrogenase [NAD(+)] (Gpd1l, D3ZAP9); Glycerol-3-phosphate acyltransferase 2, mitochondrial (Gpat2, D3ZI76); 1-acylglycerol-3-phosphate O-acyltransferase 1; Lipin 2; Diacylglycerol O-acyltransferase 1 (Dgat1, Q9ERM3)

Metabolites:
Coenzyme A; DG(20:1(11Z)/22:5(4Z,7Z,10Z,13Z,16Z)/0:0); Dihydroxyacetone phosphate; Docosahexaenoyl-CoA; Glycerol 3-phosphate; Gondoyl-CoA; Hydrogen Ion; LPA(20:1(11Z)/0:0); NAD; NADH; Osbondoyl-CoA; PA(20:1(11Z)/22:5(4Z,7Z,10Z,13Z,16Z)); Phosphate; TG(20:1(11Z)/22:5(4Z,7Z,10Z,13Z,16Z)/22:6(4Z,7Z,10Z,13Z,16Z,19Z)); Water

Steps:
1. NADH + Dihydroxyacetone phosphate + Hydrogen Ion => NAD + Glycerol 3-phosphate; catalyst: Glycerol-3-phosphate dehydrogenase [NAD(+)], cytoplasmic (Gpd1l)
2. Gondoyl-CoA + Glycerol 3-phosphate => Coenzyme A + LPA(20:1(11Z)/0:0); catalyst: Glycerol-3-phosphate acyltransferase 2, mitochondrial (Gpat2)
3. Transport: LPA(20:1(11Z)/0:0) [Mitochondrial Outer Membrane] => LPA(20:1(11Z)/0:0) [Endoplasmic Reticulum Membrane]
4. Osbondoyl-CoA + LPA(20:1(11Z)/0:0) => Coenzyme A + PA(20:1(11Z)/22:5(4Z,7Z,10Z,13Z,16Z)); catalyst: 1-acylglycerol-3-phosphate O-acyltransferase 1
5. Water + PA(20:1(11Z)/22:5(4Z,7Z,10Z,13Z,16Z)) => DG(20:1(11Z)/22:5(4Z,7Z,10Z,13Z,16Z)/0:0) + Phosphate; catalyst: Lipin 2
6. Docosahexaenoyl-CoA + DG(20:1(11Z)/22:5(4Z,7Z,10Z,13Z,16Z)/0:0) => Coenzyme A + TG(20:1(11Z)/22:5(4Z,7Z,10Z,13Z,16Z)/22:6(4Z,7Z,10Z,13Z,16Z,19Z)); catalyst: Diacylglycerol O-acyltransferase (Dgat1)

Linked pathways:
Glycolysis via Dihydroxyacetone phosphate

Pathway: De Novo Triacylglycerol Biosynthesis TG(20:1(11Z)/22:5(4Z,7Z,10Z,13Z,16Z)/22:6(4Z,7Z,10Z,13Z,16Z,19Z)) (SMP0091732, PW092753)